Metabolic pathways - Podospora pseudoanserina (part 6 of 10)
KEGG pathway ppsa01100
Organism: Podospora pseudoanserina (Eukaryotes > Fungi > Ascomycetes > Sordariomycetes)
Derived from the reference map by orthology, which does not show that the pathway is active here.

[Further reactions]
Pyruvate <=> Phosphoenolpyruvate. ATP + Pyruvate + H2O <=> AMP + Phosphoenolpyruvate + Orthophosphate (R00199, EC 2.7.9.2). Catalysed by pyruvate, water dikinase: QC764_0062570.
Pyruvate <=> Oxaloacetate. ATP + Pyruvate + HCO3- <=> ADP + Orthophosphate + Oxaloacetate (R00344, EC 6.4.1.1). Catalysed by pyruvate carboxylase: PYC1 (QC764_108330).
Citrate <=> Acetyl-CoA. ATP + Citrate + CoA <=> ADP + Orthophosphate + Acetyl-CoA + Oxaloacetate (R00352, EC 2.3.3.8). Catalysed by ATP citrate (pro-S)-lyase: acl1 (QC764_309290), acl2 (QC764_309300).
2-Oxoglutarate <=> L-Glutamate. L-Glutamate + NADP+ + H2O <=> 2-Oxoglutarate + Ammonia + NADPH + H+ (R00248, EC 1.4.1.4). Catalysed by glutamate dehydrogenase (NADP+): GDH3 (QC764_206020).
ent-Kaurene <=> Kaur-16-en-18-ol. ent-Kaurene + [Reduced NADPH---hemoprotein reductase] + Oxygen <=> Kaur-16-en-18-ol + [Oxidized NADPH---hemoprotein reductase] + H2O (R06291, EC 1.14.14.86). Catalysed by ent-kaurene oxidase: QC764_202100, QC764_501290.
Kaur-16-en-18-ol <=> Kaur-16-en-18-al. Kaur-16-en-18-ol + [Reduced NADPH---hemoprotein reductase] + Oxygen <=> Kaur-16-en-18-al + [Oxidized NADPH---hemoprotein reductase] + 2 H2O (R06292, EC 1.14.14.86). Catalysed by ent-kaurene oxidase: QC764_202100, QC764_501290.
Kaur-16-en-18-al <=> Kaur-16-en-18-oic acid. Kaur-16-en-18-al + [Reduced NADPH---hemoprotein reductase] + Oxygen <=> Kaur-16-en-18-oic acid + [Oxidized NADPH---hemoprotein reductase] + H2O (R06293, EC 1.14.14.86). Catalysed by ent-kaurene oxidase: QC764_202100, QC764_501290.
Dolichyl phosphate D-mannose + [Protein]-L-serine <=> (Man)1 (Ser/Thr)1. Dolichyl phosphate D-mannose + [Protein]-L-serine <=> Dolichyl phosphate + G13027 (R07620, EC 2.4.1.109). Catalysed by dolichyl-phosphate-mannose-protein mannosyltransferase: PMT4 (QC764_112480), PMT1 (QC764_120990), PMT2 (QC764_306880).
5-Oxopentanoate <=> Glutarate. 5-Oxopentanoate + NAD+ + H2O <=> Glutarate + NADH + H+ (R02401, EC 1.2.1.20). Catalysed by succinate-semialdehyde dehydrogenase / glutarate-semialdehyde dehydrogenase: UGA2.
Glutaryl-CoA <=> Crotonoyl-CoA. Glutaryl-CoA + Electron-transferring flavoprotein <=> Crotonoyl-CoA + Reduced electron-transferring flavoprotein + CO2 (R02488, EC 1.3.8.6). Catalysed by glutaryl-CoA dehydrogenase: QC764_509550.
UDP-N-acetyl-alpha-D-glucosamine <=> UDP-3-O-(3-hydroxytetradecanoyl)-N-acetylglucosamine. (3R)-3-Hydroxytetradecanoyl-[acyl-carrier protein] + UDP-N-acetyl-alpha-D-glucosamine <=> Acyl-carrier protein + UDP-3-O-(3-hydroxytetradecanoyl)-N-acetylglucosamine (R04567, EC 2.3.1.129). Catalysed by UDP-N-acetylglucosamine acyltransferase: QC764_608570.
Malonyl-[acp] methyl ester <=> 3-Ketoglutaryl-[acp] methyl ester. Malonyl-[acp] methyl ester + Malonyl-[acyl-carrier protein] <=> 3-Ketoglutaryl-[acp] methyl ester + CO2 + Acyl-carrier protein (R10115, EC 2.3.1.179). Catalysed by 3-oxoacyl-[acyl-carrier-protein] synthase II: CEM1.
3-Ketoglutaryl-[acp] methyl ester <=> 3-Hydroxyglutaryl-[acp] methyl ester. 3-Ketoglutaryl-[acp] methyl ester + NADPH + H+ <=> 3-Hydroxyglutaryl-[acp] methyl ester + NADP+ (R10116, EC 1.1.1.100). Catalysed by 3-oxoacyl-[acyl-carrier protein] reductase: QC764_0006650, QC764_301620, ARP2_2.
Glutaryl-[acp] methyl ester <=> 3-Ketopimeloyl-[acp] methyl ester. Glutaryl-[acp] methyl ester + Malonyl-[acyl-carrier protein] <=> 3-Ketopimeloyl-[acp] methyl ester + CO2 + Acyl-carrier protein (R10119, EC 2.3.1.179). Catalysed by 3-oxoacyl-[acyl-carrier-protein] synthase II: CEM1.
3-Ketopimeloyl-[acp] methyl ester <=> 3-Hydroxypimeloyl-[acp] methyl ester. 3-Ketopimeloyl-[acp] methyl ester + NADPH + H+ <=> 3-Hydroxypimeloyl-[acp] methyl ester + NADP+ (R10120, EC 1.1.1.100). Catalysed by 3-oxoacyl-[acyl-carrier protein] reductase: QC764_0006650, QC764_301620, ARP2_2.
5-Methoxy-2-methyl-3-(all-trans-polyprenyl)benzene-1,4-diol <=> 3-Demethylubiquinol. 5-Methoxy-2-methyl-3-(all-trans-polyprenyl)benzene-1,4-diol + Reduced acceptor + Oxygen <=> 3-Demethylubiquinol + Acceptor + H2O (R12067, EC 1.14.99.60). Catalysed by 3-demethoxyubiquinol 3-hydroxylase: COQ7.
UDP-glucose <=> UDP-glucuronate. UDP-glucose + H2O + 2 NAD+ <=> UDP-glucuronate + 2 NADH + 2 H+ (R00286, EC 1.1.1.22). Catalysed by UDPglucose 6-dehydrogenase: QC764_703360.
D-Glucuronate <=> L-Gulonate. L-Gulonate + NADP+ <=> D-Glucuronate + NADPH + H+ (R01481, EC 1.1.1.2). Catalysed by alcohol dehydrogenase (NADP+): QC764_311270, QC764_409480, QC764_704560.
L-Xylulose <=> Xylitol. Xylitol + NADP+ <=> L-Xylulose + NADPH + H+ (R01904, EC 1.1.1.10). Catalysed by L-xylulose reductase: QC764_212670; L-xylulose reductase: SOU1 (QC764_211770).
Xylitol <=> D-Xylulose. Xylitol + NAD+ <=> D-Xylulose + NADH + H+ (R01896, EC 1.1.1.14, 1.1.1.9). Catalysed by L-iditol 2-dehydrogenase: QC764_121070, QC764_123760; D-xylulose reductase: XYL2_2 (QC764_101490).
D-Xylulose <=> D-Xylulose 5-phosphate. ATP + D-Xylulose <=> ADP + D-Xylulose 5-phosphate (R01639, EC 2.7.1.17). Catalysed by xylulokinase: QC764_702440.
5-Carboxy-2-pentenoyl-CoA <=> (3S)-3-Hydroxyadipyl-CoA. 5-Carboxy-2-pentenoyl-CoA + H2O <=> (3S)-3-Hydroxyadipyl-CoA (R06942, EC 4.2.1.17). Catalysed by enoyl-CoA hydratase: QC764_600075, QC764_710210.
(3S)-3-Hydroxyadipyl-CoA <=> 3-Oxoadipyl-CoA. (3S)-3-Hydroxyadipyl-CoA + NAD+ <=> 3-Oxoadipyl-CoA + NADH + H+ (R06941, EC 1.1.1.157). Catalysed by 3-hydroxybutyryl-CoA dehydrogenase: QC764_204980.
Oxaloacetate + Propanoyl-CoA <=> 2-Methylcitrate. 2-Methylcitrate + CoA <=> Propanoyl-CoA + Oxaloacetate + H2O (R00931, EC 2.3.3.5). Catalysed by 2-methylcitrate synthase: CIT3.
2-Methylcitrate <=> (Z)-But-2-ene-1,2,3-tricarboxylate. 2-Methylcitrate <=> (Z)-But-2-ene-1,2,3-tricarboxylate + H2O (R04424, EC 4.2.1.79). Catalysed by 2-methylcitrate dehydratase: PDH1 (QC764_117280).
(2S,3R)-3-Hydroxybutane-1,2,3-tricarboxylate <=> Succinate. (2S,3R)-3-Hydroxybutane-1,2,3-tricarboxylate <=> Pyruvate + Succinate (R00409, EC 4.1.3.30). Catalysed by isocitrate/methylisocitrate lyase: ICL1, ICL2.
D-Fructose 6-phosphate <=> D-Mannose 6-phosphate. D-Mannose 6-phosphate <=> D-Fructose 6-phosphate (R00772, EC 5.3.1.8). Catalysed by mannose-6-phosphate isomerase: PMI1 (QC764_213950), QC764_501390.
Oxaloacetate <=> L-Aspartate. L-Aspartate + 2-Oxoglutarate <=> Oxaloacetate + L-Glutamate (R00355, EC 2.6.1.1). Catalysed by aspartate aminotransferase, cytoplasmic: aat2; aspartate aminotransferase, mitochondrial: AAT1.
Pyruvate <=> L-Alanine. L-Alanine + 2-Oxoglutarate <=> Pyruvate + L-Glutamate (R00258, EC 2.6.1.2). Catalysed by alanine transaminase: ALT1 (QC764_406720).
(6Z,9Z,12Z,15Z,18Z,21Z)-3-Oxotetracosahexaenoyl-CoA => (4Z,7Z,10Z,13Z,16Z,19Z)-Docosahexaenoyl-CoA. (4Z,7Z,10Z,13Z,16Z,19Z)-Docosahexaenoyl-CoA + Acetyl-CoA <=> CoA + (6Z,9Z,12Z,15Z,18Z,21Z)-3-Oxotetracosahexaenoyl-CoA (R07937, EC 2.3.1.16, 2.3.1.176). Catalysed by acetyl-CoA acyltransferase 1: QC764_0064920, POT1, QC764_300540; sterol carrier protein 2: QC764_306260.
(6Z,9Z,12Z,15Z,18Z)-3-Oxotetracosapentaenoyl-CoA => (4Z,7Z,10Z,13Z,16Z)-Docosapentaenoyl-CoA. (4Z,7Z,10Z,13Z,16Z)-Docosapentaenoyl-CoA + Acetyl-CoA <=> CoA + (6Z,9Z,12Z,15Z,18Z)-3-Oxotetracosapentaenoyl-CoA (R07953, EC 2.3.1.16, 2.3.1.176). Catalysed by acetyl-CoA acyltransferase 1: QC764_0064920, POT1, QC764_300540; sterol carrier protein 2: QC764_306260.
N-Acetyl-L-citrulline <=> L-Citrulline. N-Acetyl-L-citrulline + H2O <=> Acetate + L-Citrulline (R09107, EC 3.5.1.16). Catalysed by acetylornithine deacetylase: QC764_0078380.
Acetate <=> Acetyl phosphate. ATP + Acetate <=> ADP + Acetyl phosphate (R00315, EC 2.7.2.1). Catalysed by acetate kinase: QC764_113790.
Acetate <=> Acetyl-CoA. ATP + Acetate + CoA <=> AMP + Diphosphate + Acetyl-CoA (R00235, EC 6.2.1.1). Catalysed by acetyl-CoA synthetase: ACS2 (QC764_307380).
L-Gulonate <=> L-Gulono-1,4-lactone. L-Gulono-1,4-lactone + H2O <=> L-Gulonate (R02933, EC 3.1.1.17). Catalysed by gluconolactonase: QC764_122160.
2-Oxo-3-hydroxy-4-phosphobutanoate <=> O-Phospho-4-hydroxy-L-threonine. O-Phospho-4-hydroxy-L-threonine + 2-Oxoglutarate <=> 2-Oxo-3-hydroxy-4-phosphobutanoate + L-Glutamate (R05085, EC 2.6.1.52). Catalysed by phosphoserine aminotransferase: SER1.
Pyridoxine phosphate <=> Pyridoxal phosphate. Pyridoxine phosphate + Oxygen <=> Hydrogen peroxide + Pyridoxal phosphate (R00278, EC 1.4.3.5). Catalysed by pyridoxamine 5'-phosphate oxidase: PDX3 (QC764_606140).
2-trans,6-trans-Farnesal <=> Farnesoic acid. 2-trans,6-trans-Farnesal + NAD+ + H2O <=> Farnesoic acid + NADH + H+ (R08146, EC 1.2.1.3). Catalysed by aldehyde dehydrogenase (NAD+): ALD2, QC764_404550, ALD5.
Amylose <=> Starch (R02110, EC 2.4.1.18). Catalysed by 1,4-alpha-glucan branching enzyme: GLC3 (QC764_605600).
L-Threonine <=> 2-Oxobutanoate. L-Threonine <=> 2-Oxobutanoate + Ammonia (R00996, EC 4.3.1.19). Catalysed by threonine dehydratase: QC764_201060, ILV1; L-serine/L-threonine ammonia-lyase: CHA1.
(Gal)1 (GlcNAc)2 (S)1 <=> (Gal)1 (GlcNAc)1 (S)1. G13074 + H2O <=> G01391 + N-Acetyl-D-glucosamine (R07809, EC 3.2.1.52). Catalysed by hexosaminidase: NAG1_1 (QC764_109530).
(Gal)1 (GlcNAc)2 (S)2 <=> (Gal)1 (GlcNAc)1 (S)1. G13073 + H2O <=> G01391 + N-Acetyl-D-glucosamine 6-sulfate (R07810, EC 3.2.1.52). Catalysed by hexosaminidase: NAG1_1.
L-Cystathionine <=> L-Cysteine. L-Cystathionine + H2O <=> L-Cysteine + Ammonia + 2-Oxobutanoate (R01001, EC 4.4.1.1). Catalysed by cystathionine gamma-lyase: CYS3_1 (QC764_110800).
Ammonia <=> L-Glutamine. ATP + L-Glutamate + Ammonia <=> ADP + Orthophosphate + L-Glutamine (R00253, EC 6.3.1.2). Catalysed by glutamine synthetase: GLN1_1 (QC764_0021610), GLN1_2 (QC764_210220), QC764_610030.
(2R)-3-Sulfolactate <=> 3-Sulfopyruvate. (2R)-3-Sulfolactate + NAD+ <=> 3-Sulfopyruvate + NADH + H+ (R07136, EC 1.1.1.37). Catalysed by malate dehydrogenase: MDH1, QC764_710620.
O-Phospho-L-homoserine <=> L-Threonine. O-Phospho-L-homoserine + H2O <=> L-Threonine + Orthophosphate (R01466, EC 4.2.3.1). Catalysed by threonine synthase: QC764_603950.
(GlcNAc)2 (Man)5 (Asn)1 => (GlcNAc)2 (Man)9 (Asn)1. GDP-D-mannose + G10694 <=> GDP + G01813 (R08599, EC 2.4.1.232). Catalysed by alpha 1,6-mannosyltransferase: och1 (QC764_114710).
UDP-glucose <=> Amylose. UDP-glucose + Amylose <=> UDP + Amylose (R00292, EC 2.4.1.11). Catalysed by glycogen synthase: GSY1 (QC764_211300); glycogenin: GLG2 (QC764_205770).
3-Aminopropanal <=> beta-Alanine. 3-Aminopropanal + NAD+ + H2O <=> beta-Alanine + NADH + H+ (R00904, EC 1.2.1.3). Catalysed by aldehyde dehydrogenase (NAD+): ALD2, QC764_404550, ALD5.
8-Amino-7-(carboxyamino)nonanoate <=> Dethiobiotin. 8-Amino-7-(carboxyamino)nonanoate + ATP <=> Dethiobiotin + ADP + Orthophosphate (R12934, EC 6.3.3.3). Catalysed by bifunctional dethiobiotin synthetase / spermidine---8-amino-7-oxononanoate transaminase: QC764_311150.
N-Acetyl-alpha-D-galactosamine 1-phosphate <=> UDP-N-acetyl-D-galactosamine. UTP + N-Acetyl-alpha-D-galactosamine 1-phosphate <=> Diphosphate + UDP-N-acetyl-D-galactosamine (R10183, EC 2.7.7.83). Catalysed by UDP-N-acetylglucosamine/UDP-N-acetylgalactosamine diphosphorylase: UAP1.
Lycopene <=> gamma-Carotene (R05341, EC 5.5.1.19). Catalysed by 15-cis-phytoene synthase / lycopene beta-cyclase: QC764_115240.
Testosterone <=> Dihydrotestosterone. Dihydrotestosterone + NADP+ <=> Testosterone + NADPH + H+ (R02497, EC 1.3.1.22). Catalysed by 3-oxo-5-alpha-steroid 4-dehydrogenase 3 / polyprenol reductase: DFG10 (QC764_0112620).
1D-myo-Inositol 3-phosphate <=> myo-Inositol. 1D-myo-Inositol 3-phosphate + H2O <=> myo-Inositol + Orthophosphate (R01187, EC 3.1.3.25). Catalysed by myo-inositol-1(or 4)-monophosphatase: QC764_122670, QC764_505140.
Glycerone <=> Glycerone phosphate. ATP + Glycerone <=> ADP + Glycerone phosphate (R01011, EC 2.7.1.29). Catalysed by triose/dihydroxyacetone kinase / FAD-AMP lyase (cyclizing): dak1 (QC764_211570), QC764_601010.
L-Tyrosine <=> 3,4-Dihydroxy-L-phenylalanine. L-Tyrosine + Oxygen <=> 3,4-Dihydroxy-L-phenylalanine + H2O (R00731, EC 1.14.18.1). Catalysed by tyrosinase: QC764_105740, QC764_108060, QC764_115850, QC764_118030, QC764_121700, QC764_300460, QC764_300971, QC764_506690, QC764_507480, QC764_510090, QC764_510410, QC764_602370, QC764_603730, QC764_610120, QC764_610400, QC764_700690.
(S)-Malate <=> Pyruvate + CO2. (S)-Malate + NADP+ <=> Pyruvate + CO2 + NADPH + H+ (R00216, EC 1.1.1.40). Catalysed by malate dehydrogenase (oxaloacetate-decarboxylating)(NADP+): QC764_211120.
D-erythro-3-Methylmalate <=> 2-Oxobutanoate. 2-Oxobutanoate + CO2 + NADH + H+ <=> D-erythro-3-Methylmalate + NAD+ (R00994, EC 1.1.1.85). Catalysed by 3-isopropylmalate dehydrogenase: LEU2.
[Lipoyl-carrier protein E2]-N6-octanoyl-L-lysine <=> Enzyme N6-(dihydrolipoyl)lysine. [Lipoyl-carrier protein E2]-N6-octanoyl-L-lysine + [Fe-S] cluster scaffold protein carrying a [4Fe-4S]2+ cluster + 2 S-Adenosyl-L-methionine + 2 Reduced [2Fe-2S] ferredoxin + 8 H+ <=> Enzyme N6-(dihydrolipoyl)lysine + [Fe-S] cluster scaffold protein + 2 Hydrogen sulfide + 4 Fe2+ + 2 L-Methionine + 2 5'-Deoxyadenosine + 2 Oxidized [2Fe-2S] ferredoxin (R12423, EC 2.8.1.8). Catalysed by lipoyl synthase: QC764_114620.
2,5-Dioxopentanoate <=> 2-Oxoglutarate. 2,5-Dioxopentanoate + NADP+ + H2O <=> 2-Oxoglutarate + NADPH + H+ (R00264, EC 1.2.1.3). Catalysed by aldehyde dehydrogenase (NAD+): ALD2, QC764_404550, ALD5.
5-(2-Hydroxyethyl)-4-methylthiazole <=> 4-Methyl-5-(2-phosphooxyethyl)thiazole. ATP + 5-(2-Hydroxyethyl)-4-methylthiazole <=> ADP + 4-Methyl-5-(2-phosphooxyethyl)thiazole (R04448, EC 2.7.1.50). Catalysed by thiamine-phosphate diphosphorylase / hydroxyethylthiazole kinase: THI6.
4-Amino-5-hydroxymethyl-2-methylpyrimidine <=> 4-Amino-2-methyl-5-(phosphooxymethyl)pyrimidine. ATP + 4-Amino-5-hydroxymethyl-2-methylpyrimidine <=> ADP + 4-Amino-2-methyl-5-(phosphooxymethyl)pyrimidine (R03471, EC 2.7.1.49). Catalysed by hydroxymethylpyrimidine/phosphomethylpyrimidine kinase / thiaminase: THI20.
4-Amino-5-hydroxymethyl-2-methylpyrimidine diphosphate + 4-Methyl-5-(2-phosphooxyethyl)thiazole <=> Thiamin monophosphate. 4-Amino-5-hydroxymethyl-2-methylpyrimidine diphosphate + 4-Methyl-5-(2-phosphooxyethyl)thiazole <=> Diphosphate + Thiamin monophosphate (R03223, EC 2.5.1.3). Catalysed by thiamine-phosphate diphosphorylase / hydroxyethylthiazole kinase: THI6.
gamma-Carotene <=> beta-Carotene (R03824, EC 5.5.1.19). Catalysed by 15-cis-phytoene synthase / lycopene beta-cyclase: QC764_115240.
1D-myo-Inositol 1,3,4,6-tetrakisphosphate <=> 1D-myo-Inositol 1,3,4,5,6-pentakisphosphate. ATP + 1D-myo-Inositol 1,3,4,6-tetrakisphosphate <=> ADP + 1D-myo-Inositol 1,3,4,5,6-pentakisphosphate (R03478, EC 2.7.1.140). Catalysed by inositol-polyphosphate multikinase: QC764_609890.
1D-myo-Inositol 1,3,4,5,6-pentakisphosphate <=> Phytic acid. Phytic acid + ADP <=> 1D-myo-Inositol 1,3,4,5,6-pentakisphosphate + ATP (R05202, EC 2.7.1.158). Catalysed by inositol-pentakisphosphate 2-kinase: IPK1 (QC764_705180).
alpha-D-Glucose 6-phosphate <=> D-Glucose 1-phosphate. D-Glucose 1-phosphate <=> alpha-D-Glucose 6-phosphate (R00959, EC 5.4.2.2). Catalysed by phosphoglucomutase: PGM2.
Pectin <=> Pectate. Pectin + n H2O <=> n Methanol + Pectate (R02362, EC 3.1.1.11). Catalysed by pectinesterase: QC764_407580.
L-Arogenate <=> L-Phenylalanine. L-Arogenate <=> L-Phenylalanine + H2O + CO2 (R00691, EC 4.2.1.51). Catalysed by prephenate dehydratase: QC764_708265.
L-Glutamate 5-semialdehyde <=> L-Glutamate. L-Glutamate 5-semialdehyde + NADP+ + H2O <=> L-Glutamate + NADPH + H+ (R13148, EC 1.2.1.88). Catalysed by 1-pyrroline-5-carboxylate dehydrogenase: PUT2 (QC764_111850).
myo-Inositol <=> D-Glucuronate. myo-Inositol + Oxygen <=> D-Glucuronate + H2O (R01184, EC 1.13.99.1). Catalysed by inositol oxygenase: QC764_001080.
O-Acetyl-L-serine + Hydrogen sulfide <=> L-Cysteine. O-Acetyl-L-serine + Hydrogen sulfide <=> L-Cysteine + Acetate (R00897, EC 2.5.1.47). Catalysed by cysteine synthase: cys12 (QC764_111170), CYS17 (QC764_709830); O-acetylhomoserine/O-acetylserine sulfhydrylase: MET15 (QC764_306930).
N-Acylsphingosine <=> Glucosylceramide. UDP-glucose + N-Acylsphingosine <=> UDP + Glucosylceramide (R01497, EC 2.4.1.80). Catalysed by ceramide glucosyltransferase: HSX11_1 (QC764_0074190), HSX11_2 (QC764_207510).
Hexadecanoic acid <=> Palmitoyl-CoA. ATP + Hexadecanoic acid + CoA <=> AMP + Palmitoyl-CoA + Diphosphate (R01280, EC 6.2.1.3). Catalysed by long-chain-fatty-acid---CoA ligase: FAA4_1 (QC764_303390), FAA2 (QC764_306950), FAA4_2 (QC764_406540).
Ubiquinone + NADH + H+ => Ubiquinol + NAD+. Ubiquinone + NADH + H+ + 4 H+ <=> Ubiquinol + NAD+ + 4 H+ (R11945, EC 7.1.1.2). Catalysed by NADH dehydrogenase (ubiquinone) Fe-S protein 1: NdufS1 (QC764_304870); NADH dehydrogenase (ubiquinone) Fe-S protein 2: NdufS2 (QC764_108620); NADH dehydrogenase (ubiquinone) Fe-S protein 3: ALI1 (QC764_407160); NADH dehydrogenase (ubiquinone) Fe-S protein 7: PaNUO19.3 (QC764_402550); NADH dehydrogenase (ubiquinone) Fe-S protein 8: NdufS8 (QC764_507510); NADH dehydrogenase (ubiquinone) flavoprotein 1: NDH51 (QC764_407950); NADH dehydrogenase (ubiquinone) flavoprotein 2: NUO24 (QC764_201690).
Ubiquinone + Succinate <=> Ubiquinol + Fumarate (R13223, EC 1.3.5.1). Catalysed by succinate dehydrogenase (ubiquinone) flavoprotein subunit: SDH1; succinate dehydrogenase (ubiquinone) iron-sulfur subunit: SDH2.
D-Ribose 5-phosphate <=> 5-Phospho-alpha-D-ribose 1-diphosphate. ATP + D-Ribose 5-phosphate <=> AMP + 5-Phospho-alpha-D-ribose 1-diphosphate (R01049, EC 2.7.6.1). Catalysed by ribose-phosphate pyrophosphokinase: PRS5_1 (QC764_202640), PRS1 (QC764_304660), PRS5_2 (QC764_308360), PRS4 (QC764_609750).
(Glc)3 (GlcNAc)2 (Man)9 (PP-Dol)1 + Protein asparagine <=> Dolichyl diphosphate + (Glc)3 (GlcNAc)2 (Man)9 (Asn)1. Protein asparagine + G00008 <=> Dolichyl diphosphate + G00009 (R05976, EC 2.4.99.18). Catalysed by dolichyl-diphosphooligosaccharide---protein glycosyltransferase: STT3 (QC764_113440); dolichyl-diphosphooligosaccharide---protein glycosyltransferase subunit 1 (ribophorin I): OST1 (QC764_108720); dolichyl-diphosphooligosaccharide---protein glycosyltransferase subunit 2 (ribophorin II): QC764_102120; dolichyl-diphosphooligosaccharide---protein glycosyltransferase subunit DAD1/OST2: OST2 (QC764_110680); dolichyl-diphosphooligosaccharide---protein glycosyltransferase subunit 3/6: OST3 (QC764_402450); dolichyl-diphosphooligosaccharide---protein glycosyltransferase subunit DDOST/WBP1: WBP1 (QC764_112960).
ADP + Orthophosphate <=> ATP + H2O. ATP + H2O <=> ADP + Orthophosphate (R00086, EC 3.6.1.5). Catalysed by Golgi apyrase: YND1 (QC764_602100).
D-Ribose 5-phosphate + D-Glyceraldehyde 3-phosphate + L-Glutamine <=> Pyridoxal phosphate. D-Ribose 5-phosphate + D-Glyceraldehyde 3-phosphate + L-Glutamine <=> Pyridoxal phosphate + L-Glutamate + 3 H2O + Orthophosphate (R10089, EC 4.3.3.6). Catalysed by pyridoxal 5'-phosphate synthase pdxS subunit: SNZ1 (QC764_608360); pyridoxal 5'-phosphate synthase pdxT subunit: SNO1 (QC764_608350).
2-Oxoadipate <=> Glutaryl-CoA. 2-Oxoadipate + CoA + NAD+ <=> Glutaryl-CoA + CO2 + NADH + H+ (R01933, EC 1.2.1.-). Catalysed by dihydrolipoyl dehydrogenase: LPD1; 2-oxoglutarate dehydrogenase E2 component (dihydrolipoamide succinyltransferase): KGD2.
3-Dehydroshikimate <=> 3,4-Dihydroxybenzoate. 3-Dehydroshikimate <=> 3,4-Dihydroxybenzoate + H2O (R01627, EC 4.2.1.118). Catalysed by 3-dehydroshikimate dehydratase: QA4 (QC764_505120).
N5-Hydroxy-L-ornithine <=> N5-Acetyl-N5-hydroxy-L-ornithine. N5-Hydroxy-L-ornithine + Acetyl-CoA <=> N5-Acetyl-N5-hydroxy-L-ornithine + CoA (R13749, EC 2.3.1.-). Catalysed by N5-hydroxyornithine acetyltransferase: QC764_502440.
Malonyl-[acyl-carrier protein] + Hexadecanoyl-[acp] <=> 3-Oxostearoyl-[acp]. Hexadecanoyl-[acp] + Malonyl-[acyl-carrier protein] <=> 3-Oxostearoyl-[acp] + Acyl-carrier protein + CO2 (R07762, EC 2.3.1.179, 2.3.1.199). Catalysed by 3-oxoacyl-[acyl-carrier-protein] synthase II: CEM1; fatty acid elongase 3: ELO2 (QC764_211530).
3-Oxostearoyl-[acp] <=> (3R)-3-Hydroxyoctadecanoyl-[acyl-carrier protein]. 3-Oxostearoyl-[acp] + NADPH + H+ <=> (3R)-3-Hydroxyoctadecanoyl-[acyl-carrier protein] + NADP+ (R07763, EC 1.1.1.100). Catalysed by 3-oxoacyl-[acyl-carrier protein] reductase: QC764_0006650, QC764_301620, ARP2_2.
Octanoic acid <=> [Lipoyl-carrier protein E2]-N6-octanoyl-L-lysine. ATP + Octanoic acid + Lipoyl-carrier protein E2 <=> [Lipoyl-carrier protein E2]-N6-octanoyl-L-lysine + AMP + Diphosphate (R12429, EC 6.3.1.20). Catalysed by lipoate---protein ligase: QC764_309780.
Hexadecanoic acid <=> Palmitoyl-CoA. Palmitoyl-CoA + H2O <=> CoA + Hexadecanoic acid (R01274, EC 3.1.2.22). Catalysed by palmitoyl-protein thioesterase: QC764_000050.
Palmitoyl-CoA + Retinol <=> CoA + Retinyl palmitate (R02367, EC 2.3.1.76). Catalysed by diacylglycerol O-acyltransferase 1: QC764_709700.
Retinol <=> Retinal. Retinol + NAD+ <=> Retinal + NADH + H+ (R02124, EC 1.1.1.1). Catalysed by S-(hydroxymethyl)glutathione dehydrogenase / alcohol dehydrogenase: FDH1_1 (QC764_202190); alcohol dehydrogenase, propanol-preferring: ADH1_1 (QC764_122350), ADH1_2 (QC764_307460).
Links Retinol and Retinyl ester. Acyl-CoA + Retinol <=> CoA + Retinyl ester (R02366, EC 2.3.1.76). Catalysed by diacylglycerol O-acyltransferase 1: QC764_709700.
11-cis-Retinol <=> 11-cis-Retinyl palmitate. Palmitoyl-CoA + 11-cis-Retinol <=> CoA + 11-cis-Retinyl palmitate (R08381, EC 2.3.1.76). Catalysed by diacylglycerol O-acyltransferase 1: QC764_709700.
CoA <=> Acyl-carrier protein. CoA + Apo-[acyl-carrier protein] <=> Adenosine 3',5'-bisphosphate + Acyl-carrier protein (R01625, EC 2.7.8.-). Catalysed by 4'-phosphopantetheinyl transferase: QC764_115190.
Hexadecanoyl-[acp] <=> Palmitoyl-CoA. Hexadecanoyl-[acp] + CoA <=> Palmitoyl-CoA + Acyl-carrier protein (R10700, EC 2.3.1.86). Catalysed by fatty acid synthase subunit beta, fungi type: FAS1_1, QC764_207300.
Malonyl-CoA <=> Very-long-chain 3-oxoacyl-CoA. Very-long-chain acyl-CoA + Malonyl-CoA <=> Very-long-chain 3-oxoacyl-CoA + CO2 + CoA (R10825, EC 2.3.1.199). Catalysed by fatty acid elongase 3: ELO2.
Acetoacetyl-CoA <=> Acetoacetate. Succinyl-CoA + Acetoacetate <=> Succinate + Acetoacetyl-CoA (R00410, EC 2.8.3.5). Catalysed by 3-oxoacid CoA-transferase: QC764_503830, QC764_508230.
Acetoacetyl-CoA <=> Acetoacetate. ATP + Acetoacetate + CoA <=> AMP + Diphosphate + Acetoacetyl-CoA (R01357, EC 6.2.1.16). Catalysed by acetoacetyl-CoA synthetase: QC764_208630.
Acetoacetyl-CoA <=> (S)-3-Hydroxybutanoyl-CoA. (S)-3-Hydroxybutanoyl-CoA + NADP+ <=> Acetoacetyl-CoA + NADPH + H+ (R01976, EC 1.1.1.157). Catalysed by 3-hydroxybutyryl-CoA dehydrogenase: QC764_204980.
Episterol <=> 5,7,24(28)-Ergostatrienol. Episterol + 2 Ferrocytochrome b5 + Oxygen + 2 H+ <=> 5,7,24(28)-Ergostatrienol + 2 Ferricytochrome b5 + 2 H2O (R07505). Catalysed by Delta7-sterol 5-desaturase: ERG3.
Carnosine <=> beta-Alanyl-N(pi)-methyl-L-histidine. S-Adenosyl-L-methionine + Carnosine <=> S-Adenosyl-L-homocysteine + beta-Alanyl-N(pi)-methyl-L-histidine (R02144, EC 2.1.1.22). Catalysed by carnosine N-methyltransferase: QC764_212020.
3-Oxopropanoate <=> beta-Alanine. beta-Alanine + 2-Oxoglutarate <=> 3-Oxopropanoate + L-Glutamate (R00908, EC 2.6.1.19). Catalysed by 4-aminobutyrate aminotransferase / (S)-3-amino-2-methylpropionate transaminase: UGA1.
Methylmalonate <=> (R)-Methylmalonyl-CoA. Methylmalonate + CoA + ATP <=> (R)-Methylmalonyl-CoA + AMP + Diphosphate (R03383, EC 6.2.1.-). Catalysed by malonyl-CoA/methylmalonyl-CoA synthetase: QC764_102690.
Propanoyl-CoA <=> 2-Methylacetoacetyl-CoA. Propanoyl-CoA + Acetyl-CoA <=> CoA + 2-Methylacetoacetyl-CoA (R00927, EC 2.3.1.16). Catalysed by acetyl-CoA acyltransferase 1: QC764_0064920, POT1, QC764_300540.
Propanoyl-CoA <=> Enzyme N6-(S-propyldihydrolipoyl)lysine. Propanoyl-CoA + Enzyme N6-(dihydrolipoyl)lysine <=> CoA + Enzyme N6-(S-propyldihydrolipoyl)lysine (R10998, EC 2.3.1.168). Catalysed by 2-oxoisovalerate dehydrogenase E2 component (dihydrolipoyl transacylase): QC764_0016030.
L-Glutamate <=> L-Glutamine. L-Glutamine + H2O <=> L-Glutamate + Ammonia (R00256, EC 6.3.5.5). Catalysed by carbamoyl-phosphate synthase large subunit: CPA2_1; carbamoyl-phosphate synthase small subunit: CPA1; carbamoyl-phosphate synthase / aspartate carbamoyltransferase: URA2.
2-Oxoglutaramate <=> 2-Oxoglutarate. 2-Oxoglutaramate + H2O <=> 2-Oxoglutarate + Ammonia (R00269, EC 3.5.1.3). Catalysed by omega-amidase: NIT3 (QC764_210240).
2-Oxoglutarate <=> L-Glutamate. 2 L-Glutamate + NAD+ <=> L-Glutamine + 2-Oxoglutarate + NADH + H+ (R00093, EC 1.4.1.14). Catalysed by glutamate synthase (NADH): GLT1 (QC764_0054500).
L-Glutamate <=> (S)-1-Pyrroline-5-carboxylate. (S)-1-Pyrroline-5-carboxylate + NAD+ + 2 H2O <=> L-Glutamate + NADH + H+ (R00707, EC 1.2.1.88). Catalysed by 1-pyrroline-5-carboxylate dehydrogenase: PUT2.
2-Oxoglutarate <=> L-Glutamate. L-Glutamate + NAD+ + H2O <=> 2-Oxoglutarate + Ammonia + NADH + H+ (R00243, EC 1.4.1.2). Catalysed by glutamate dehydrogenase: GDH2 (QC764_706220).
Glycine + 2-Oxoglutarate <=> Glyoxylate + L-Glutamate. Glycine + H2O + Oxygen <=> Glyoxylate + Ammonia + Hydrogen peroxide (R00366, EC 1.4.3.3). Catalysed by D-amino-acid oxidase: DAO1 (QC764_608470).
Glyoxylate <=> (4R)-4-Hydroxy-2-oxoglutarate. (4R)-4-Hydroxy-2-oxoglutarate <=> Pyruvate + Glyoxylate (R00471, EC 4.1.3.16). Catalysed by 4-hydroxy-2-oxoglutarate aldolase: QC764_106120, QC764_407320, QC764_407500.
(4R)-4-Hydroxy-2-oxoglutarate <=> L-erythro-4-Hydroxyglutamate. L-erythro-4-Hydroxyglutamate + 2-Oxoglutarate <=> (4R)-4-Hydroxy-2-oxoglutarate + L-Glutamate (R05052, EC 2.6.1.1). Catalysed by aspartate aminotransferase, cytoplasmic: aat2; aspartate aminotransferase, mitochondrial: AAT1.
L-erythro-4-Hydroxyglutamate <=> L-1-Pyrroline-3-hydroxy-5-carboxylate. L-1-Pyrroline-3-hydroxy-5-carboxylate + NAD+ + 2 H2O <=> L-erythro-4-Hydroxyglutamate + NADH + H+ (R04444, EC 1.2.1.88). Catalysed by 1-pyrroline-5-carboxylate dehydrogenase: PUT2.
L-erythro-4-Hydroxyglutamate <=> L-1-Pyrroline-3-hydroxy-5-carboxylate. L-1-Pyrroline-3-hydroxy-5-carboxylate + NADP+ + 2 H2O <=> L-erythro-4-Hydroxyglutamate + NADPH + H+ (R04445, EC 1.2.1.88). Catalysed by 1-pyrroline-5-carboxylate dehydrogenase: PUT2.
L-erythro-4-Hydroxyglutamate <=> L-4-Hydroxyglutamate semialdehyde. L-erythro-4-Hydroxyglutamate + NADH + H+ <=> L-4-Hydroxyglutamate semialdehyde + NAD+ + H2O (R05051, EC 1.2.1.88). Catalysed by 1-pyrroline-5-carboxylate dehydrogenase: PUT2.
L-Serine + Glyoxylate <=> Glycine + Hydroxypyruvate. L-Serine + Pyruvate <=> Hydroxypyruvate + L-Alanine (R00585, EC 2.6.1.51). Catalysed by alanine-glyoxylate transaminase / serine-glyoxylate transaminase / serine-pyruvate transaminase: QC764_308220.
Pyridoxine <=> Pyridoxine phosphate. ATP + Pyridoxine <=> ADP + Pyridoxine phosphate (R01909, EC 2.7.1.35). Catalysed by pyridoxine kinase: BUD16 (QC764_110920).
Glycine <=> L-Threonine. L-Threonine <=> Glycine + Acetaldehyde (R00751, EC 4.1.2.48). Catalysed by threonine aldolase: QC764_102060.
alpha-Aminopropiononitrile <=> Alanine. alpha-Aminopropiononitrile + 2 H2O <=> Alanine + Ammonia (R03542, EC 3.5.5.1). Catalysed by nitrilase: QC764_305180, QC764_309820.
gamma-Amino-gamma-cyanobutanoate <=> Glutamate. gamma-Amino-gamma-cyanobutanoate + 2 H2O <=> Glutamate + Ammonia (R01887, EC 3.5.5.1). Catalysed by nitrilase: QC764_305180, QC764_309820.
Pyruvate <=> (S)-Lactate. (S)-Lactate + 2 Ferricytochrome c <=> Pyruvate + 2 Ferrocytochrome c + 2 H+ (R00196, EC 1.1.2.3). Catalysed by L-lactate dehydrogenase (cytochrome): QC764_203390, QC764_605800.
(S)-Lactate <=> Acetate. (S)-Lactate + Oxygen <=> Acetate + CO2 + H2O (R00319, EC 1.13.12.4). Catalysed by lactate 2-monooxygenase: QC764_112590.
Acetate <=> Acetyl-CoA. Acetyl-CoA + H2O <=> CoA + Acetate (R00227, EC 3.1.2.1). Catalysed by acetyl-CoA hydrolase: ACH1 (QC764_310910).
Acetate <=> Acetyl adenylate. ATP + Acetate <=> Diphosphate + Acetyl adenylate (R00316, EC 6.2.1.1). Catalysed by acetyl-CoA synthetase: ACS2.
Acetyl adenylate <=> Acetyl-CoA. Acetyl adenylate + CoA <=> AMP + Acetyl-CoA (R00236, EC 6.2.1.1). Catalysed by acetyl-CoA synthetase: ACS2.
